iCHO3K_cho_prod_generic_unblocked (LewisLabUCSD/iCHO3K): Exchange and demand reactions
Organism: an organism or community that the file does not name
739 reactions.

Boundary reactions, lysosome, leaves the system: 2',3'-Cyclic AMP; gd3.

Boundary reactions, cytosol, leaves the system: 11-Dehydro-thromboxane B2; 4,6-dihydroxyquinoline; quinoline-4,8-diol; 5-methoxyindoleacetate; formyl-5-hydroxykynurenamine; indolepyruvate; d-xylonolactone; iminoaspartate; 4-oxo-all-trans-retinoate; rac-4-hydroxy-4-o-(beta-d-glucuronide)-all-trans-retinoate; reduced; 1-o-(1-hydroxyalkyl)-2-acylglycerol; dna 5-methylcytosine.

Boundary reactions, endoplasmic reticulum, leaves the system: glucosyl, fucosyl-polypeptide; 4-oxo-all-trans-retinoate; rac-4-hydroxy-4-o-(beta-d-glucuronide)-all-trans-retinoate; glycophosphatidylinositol (gpi) signal sequence (c-terminal peptide); protein-linked serine or threonine residue (o-glycosylation site); xylalpha(1-3)glcbeta-ser53-egf-like domain of bovine factor ix(45-87); ({[(mannosyl),(phosphoethanolaminyl)]-dimannosyl},{phosphoethanolaminyl})-mannosyl-glucosaminyl-acylphosphatidylinositol-protein (m4b).

Boundary reactions, Golgi apparatus, leaves the system: n-acetylneuraminate, galactosyl, n-acetylglucosaminyl, fucosyl-polypeptide; alpha dystroglycan; (gal)1 (glcnac)1 (man)1 (ser/thr)1; (gal)2 (glcnac)2 (man)1 (ser/thr)1.

Boundary reactions, extracellular space, leaves the system: cholesteryl docosahexanoate, cholesterol-ester (22:6, delta 4,7,10,13,16,19); 11-deoxycortisol; 11-deoxycorticosterone; 1 3 diaminopropane c3h12n2; 17alpha-hydroxypregnenolone; 1-alpha,25-dihydroxyvitamin d3; 2-oxobutanoate; 3,4-dihydroxyphenylethanol; 3-Hydroxydecanedioic acid; 5-hydroxyindoleacetate; 5,8,11,14,17-eicosapentenoic acid; 2-hydroxy-glutarate; 7-ketolithocholate; o-acetylcarnitine; 5alpha-pregnane-3,20-dione; 2-methoxyestrone; 2-methoxyestradiol-17beta; (-)-salsolinol; chenodeoxycholic acid-3glucuronide, cdca-3g; 17alpha-hydroxypregnenolone sulfate; 11-Dehydro-thromboxane B2; 5alpha-androstane-3alpha,17beta-diol; allopregnanolone; 7,8-dihydrobiopterin; 5-methoxytryptophol; deoxycholic acid-24glucuronide, cda-24g; dopamine-3-o-glucuronide; dopamine-4-o-glucuronide; 16alpha-hydroxydehydroepiandrosterone; 5-s-cysteinylglycine dopa; ldl (low-density lipoprotein); ldl-remnant (low-density lipoprotein); sphingosine; 5-l-gamma-glutamyl amino acid; retinyl palmitate; homovanillate; lithocholic acid-24glucuronide, cdca-24g; lithocholic acid-3glucuronide, cdca-3g; n,n-diethylglycine; 6z,9z-octadecadienoylcarnitine; n-acetylneuraminate; n-acetylneuraminosyl-d-galactosyl-n-acetyl-d-galactosaminyl-(n-acetylneuraminosyl)-d-galactosyl-d-glucosylceramide dianion; ganglioside gm1; gd2; gm1b; gibberellin a1(1-); o-propanoylcarnitine; phenylalanyl-leucine; keto-phenylpyruvate; pregnenolone; quinolinic acid; cyanosulfurous acid anion; cyanate; sulfite; cytidine-5'-monophosphate-n-acetyl-beta-neuraminate; 4-Coumarate; valyl-arginyl-glycine; valyl-lysyl-tyrosine; valyl-tryptophanyl-valine; valyl-valine; 5beta-cholestane-3alpha,7alpha,26-triol; lidocaine; 2,6-dimethylaniline; choline phosphate c5h13no4p; 10-formyltetrahydrofolate; 10-formyltetrahydrofolate-[glu](5); 10-formyltetrahydrofolate-[glu](6); 10-formyltetrahydrofolate-[glu](7); fatty acid 11-cis-retinol; 12(S)-HPETE; 13-cis-Retinoyl-beta-glucuronide; 15-hydroperoxyeicosatetraenoic acid; 15-keto-prostaglandin f2a; 1-alpha,24r,25-trihydroxyvitamin d2; 1 acyl phosphoglycerol; 1 methylnicotinamide c7h9n2o; 2',3'-cyclic ump; 24r,25-dihyoxyvitamin d2; 24r,25-dihydroxyvitamin d3; 2,4 dihydroxy nitrophenol; 25-hydroxyvitamin d2; 25-hydroxyvitamin d3; 2 hydroxybutyrate c4h7o3; 2-hydroxyphenylacetate; 2-methylcitrate; 3,4-dihydroxymandelate; 3,4-dihydroxyphenylethyleneglycol; 3,4-dihydroxy-l-phenylalanine; L-Dopa; 3-(4-hydroxyphenyl)pyruvate; 3',5'-cyclic gmp; d-3-amino-isobutanoate; l-3-amino-isobutanoate; 3-methylimidazoleacetic acid; 3-methyl-2-oxobutanoate; (s)-3-methyl-2-oxopentanoate; 3-methoxy-4-hydroxymandelate; 3 ump c9h11n2o9p; 4-aminobutanoate; 4-aminobutanal; 4hdebrisoquine c; 4-hydroxyphenylacetate; trans 4 hydroxy l proline c5h9no3; 4-methyl-2-oxopentanoate; 4-methylpentanal; 4mtolbutamide c; 4-nitrophenol; 4-nitrophenyl sulfate; 4-pyridoxate; 17beta-hydroxy-5alpha-androstan-3-one; 5alpha-dihydrotestosterone glucuronide; 5alpha-dihydrotestosterone sulfate; pentaglutamyl folate (dhf); 5-formyltetrahydrofolate; 5-hydroxy-l-tryptophan; 5-methylthioadenosine; 5-methyltetrahydrofolate; 5-oxoproline; pentaglutamyl folate (thf); haxglutamyl folate (dhf); 6 beta hydroxy testosterone; hexaglutamyl folate (thf); heptaglutamyl folate (dhf); heptaglutamyl folate (thf); fatty acid 9-cis-retinol; l arabinitol c5h12o5; acetate; acetoacetate; acetaldehyde; Acetone; type iiia glycolipid; type iiiab; n-acetyl-d-glucosamine; n-acetyl-l-glutamate; acetylcholine; n-acetyl-d-mannosamine; sialyl (1,3) sialyl (2,6) galactosylgloboside; sialyl (2,3) sialyl (2,6) galactosylgloboside; 3',8'-ld1; disialyl galactosylgloboside; vi3neuac-nlc6cer; n2-acetyl-l-ornithine; adenine; adenosine; adp c10h12n5o10p2; adpribose 2'-phosphate; adpribose c15h21n5o14p2; adrenic acid; adrenaline; aflatoxin c; s-adenosyl-l-homocysteine.

Boundary reactions, extracellular space, leaves the system: 2-amino-4-hydroxy-6-(erythro-1,2,3-trihydroxypropyl)dihydropteridine triphosphate; 5-amino-1-(5-phospho-d-ribosyl)imidazole-4-carboxamide; 1-alkyl 2-lysoglycerol 3-phosphocholine; 2-oxoglutarate; beta-alanine; d-alanine; l-alanine; d-alanyl-d-alanine; aldstrn c; amp c10h12n5o7p; androsterone; androsterone glucuronide; anthranilate; antipyrene c; alpha-pinene-oxide; (+)-alpha-pinene; 20alpha-hydroxyprogesterone; aquacob(iii)alamin; l-arabinose; arachidic acid; arachidyl coenzyme a; arachidonic acid; l-argininium(1+); l-ascorbate; l-asparagine; d-aspartate(1-); l-aspartate(1-); atp c10h12n5o13p3; beta-glucans; (r)-3-hydroxybutanoate; bilirubin beta-diglucuronide; bilirubin monoglucuronide; bilirubin cytosol; biocyt c; biotin; butyrate (n-c4:0); beta-tocopherol; xanthurenic acid; chenodeoxycholate; (5z,9e,14z)-(8xi,11r,12s)-11,12-epoxy-8-hydroxyicosa-5,9,14-trienoate; camp c10h11n5o6p; l-carnosine; beta-carotene; (-)-trans-carveol; n-carbamoyl-l-aspartate; cdp c9h12n3o11p2; alloxan; alpha-Cehc; gama-carboxyethyl-hydroxychroman; spermine monoaldehyde; spermine dialdehyde; spermidine monoaldehyde 1; spermidine monoaldehyde 2; spermidine dialdehyde; hypothiocyanite; 3-oxodocosanoyl-coa(4-); maltononaose; maltodecaose; beta-casomorphin; neocasomorphin; apelin-13; hypochlorous acid; beta-casomorphin (1-6); neocasomorphin (1-5); apelin (1-12); nitryl chloride; kinetensin; ile-ala-arg-arg-his-pro-tyr-phe-leu; kinetensin 1-7; kinetensin 1-8; neuromedin n; neuromedin n (1-4); alpha-cehc-glucuronide; gama-cehc-glucuronide; n-acetyl-seryl-aspartyl-lysyl-proline; n-acetyl-seryl-aspartate; lysyl-proline; cys gly c5h10n2o3s; chsterol c; chtn c; citrate; l-citrulline; chloride; clupanodonic acid; cmp c9h12n3o8p; carbon monoxide; co2; coenzyme a; coumarin; 2h-1-benzopyran-2-one; coproporphyrinogen i; creatine cytosol; n-acylsphingosine; ceramide 1-phosphate(2-); l-carnitine; creatinine; crtsl c; corticosterone; cervonic acid, c22:6 n-3; cytosine; chondroitin sulfate a (galnac4s-glca) proteoglycan; chondroitin sulfate b / dermatan sulfate (idoa2s-galnac4s) proteoglycan; chondroitin sulfate c (galnac6s-glca) proteoglycan; chondroitin sulfate d (glcnac6s-glca2s) proteoglycan; chondroitin sulfate e (galnac4,6dis-glca) proteoglycan; ctp c9h12n3o14p3; 3-Cyano-L-alanine; hydrogen cyanide; l-cysteine; cysteamine; cytidine; deoxyadenosine; Diacylglycerol; decanoate (n-c10:0); deoxycholate; docosa-4,7,10,13,16-pentaenoic acid (n-6); deoxycytidine; dodecanoate (n-c12:0); debrisoquine c; chenodeoxyglycocholate; dgmp c10h12n5o7p; deoxyguanosine; dgtp c10h12n5o13p3; dihydroxyacetone; dihydroxyacetone phosphate; 3alpha,7alpha-dihydroxy-5beta-cholestanate; dehydroascorbate; dehydroepiandrosterone sulfate; 7,8-dihydrofolate; digalactosylceramidesulfate; deoxyinosine; dihomo-gamma-linolenic acid (n-6); dmantipyrine c; 2,6 dimethylheptanoyl carnitine; 13z)-13-docosenoic acid; dopaminium(1+); dopamine 3-o-sulfate; dephospho-coa; deoxyribose c5h10o4; dtdp c10h13n2o11p2; dtmp c10h13n2o8p; dttp c10h13n2o14p3; deoxyuridine; 8,9 epxoy aflatoxin b1; ebastine c; hydroxylated ebastine; eicosatetranoic acid; elaidic acid; estradiol c; 17beta-estradiol 3-glucosiduronic acid; 16-glucuronide-estriol; estrone 3-glucosiduronic acid.

Boundary reactions, extracellular space, leaves the system: estrone 3-sulfate; flavin adenine dinucleotide oxidized; formaldehyde; iron (fe2+); iron (fe3+); fmn c17h19n4o9p; folate; formate; d-fructose; l-fucose; iii3fuc-nlc6cer; lea glycolipid; (gal)2 (galnac)1 (glc)1 (glcnac)1 (lfuc)2 (cer)1; iv3-a-neuac,iii3-a-fuc-nlc4cer; iv3-a-neu5ac,iii4-a-fuc-lc4cer; ley glycolipid; v3fuc,iii3fuc-nlc6cer; (gal)4 (glc)1 (glcnac)3 (lfuc)3 (cer)1 (13 - 14); (gal)3 (glc)1 (glcnac)2 (lfuc)3 (cer)1 (14); leb glycolipid; lacto-n-fucopentaosyl iii ceramide; (gal)3 (glc)1 (glcnac)1 (lfuc)2 (cer)1; fucosyl galactosylgloboside; d-glucose 1-phosphate; d-galactose; gal-glcnac-gal globoside; (gal)3 (glc)1 (glcnac)1 (lfuc)1 (cer)1 (12-14); (gal)4 (glc)1 (glcnac)2 (lfuc)1 (cer)1 (14); (gal)6 (glc)1 (glcnac)3 (lfuc)2 (cer)1; gal-gal-gal-gal-gal-glc-cer; d-galactosyl-n-acylsphingosine; galactitol; d-glucosamine; globoside; glycocholate; gd1beta; gd1c; gdp c10h12n5o11p2; d-glucose; d-gluconate; d-glucuronate; beta glucan-glycocholate complex; l-glutamine; beta glucan-taurocholic acid complex; beta glucan-taurodeoxycholic acid complex; l-glutamate(1-); 5 l glutamyl l alanine c8h13n2o5; gamma-glutamyl-beta-cyanoalanine; glycine; glycine betaine; glycerol; (s)-glycerate; glycylglycine c4h8n2o3; glycogen, structure 2 (glycogenin-1,6-{7[1,4-glc], 4[1,4-glc]}); glycogen, structure 4 (glycogenin-1,6-{2[1,4-glc], [1,4-glc]}); glycogen, structure 5 (glycogenin-2[1,4-glc]); glycylleucine; glycylphenylalanine; glycylproline; glycylsarcosine; gmp c10h12n5o8p; glcnac-alpha-1,4-core 1; gp1c; gp1c alpha; gq1b; gq1balpha; guanosine; gt1a; oxidized glutathione; reduced glutathione; gtp c10h12n5o14p3; guanine; gums; guar gum-deoxyxholic acid complex; guar gum-glycocholate complex; guar gum-taurocholic acid complex; hydrogen peroxide; hyaluronan; hyaluronan biosynthesis, precursor 1; apoa1; hydrosulfide; chitobiose; 4-nitrophenyl phosphate(2-); dihydroneopterin; 3-keto-beta-d-galactose; lactose-6p; galactosylglycerol; 3-ketolactose; uroporphyrinogen i(8-); gamma-glutamyl-3-aminopropiononitrile; gm4-pool; gm2-pool; gm1-pool; thromboxane-b2; reverse-triiodthyronine; lithocholate; taurolithocholate; glycolithocholate; ursodeoxycholate; tauroursodeoxycholate; glycoursodeoxycholate; sulfoglycolithocholate(2-); Taurolithocholic acid 3-sulfate; prostaglandin a1(1-); prostaglandin a2; prostaglandin c1(1-); prostaglandin e3; sulfochenodeoxycholate; umbelliferone; 7-hydroxy-2h-1-benzopyran-2-one; hexadecanoate (n-c16:0); hexadecenoate (n-c16:1); 4,17 dihydroxy estradiol; Hexacosanoic acid; l-histidine; histamine extracellular; 3 hydroxy l kynurenine c10h12n2o4; l-homoserine; heptadecanoate c170 c17h33o2; hydroxylated taxol; hypoxanthine; hypotaurine; 2-aminoethanesulfinic acid; iodide; l-iduronate; idp c10h11n4o11p2; l-isoleucine; imp c10h11n4o8p; indole 3 acetate c10h8no2; myo-inositol; inosine; isomaltose c12h22o11; keratan sulfate i, degradation product 1; keratan sulfate i; keratan sulfate ii (core 2-linked); keratan sulfate ii (core 4-linked); 4-hydroxy-2-quinolinecarboxylic acid; (r)-lactate; (s)-lactate; lactose c12h22o11; l-cystine; l-leucine; leucylglycine; leukotriene a4 cytosol; leukotriene b4(1-); leukotriene c4 er; leukotriene d4 er; leukotriene e4 cytosol; leukotriene f4 cytosol; leucylleucine; lignoceric acid; limnen c.

Boundary reactions, extracellular space, leaves the system: l-kynurenine; linoelaidic acid (all trans c18:2); Linoleic Acid; alpha-linolenic acid, c18:3, n-3; gamma-linolenic acid; lysophosphatidylcholine; l-lysinium(1+); maltoheptaose; maltohexaose; maltopentaose; maltotetraose; monoacylglycerol 2; (s)-malate(2-); malonyl coa c24h33n7o19p3s; maltose c12h22o11; maltotriose c18h32o16; d-mannose; methanol; metanephrine; 3-mercaptolactate-cysteine disulfide; l-methionine; methylglyoxal; n-acetyl-beta-d-glucosaminyl-1,2-alpha-d-mannosyl-1,3-(n-acetyl-beta-d-glucosaminyl-1,2-alpha-d-mannosyl-1,6)-(n-acetyl-beta-d-glucosaminyl-1,4)-beta-d-mannosyl-1,4-n-acetyl-beta-d-glucosaminyl-r; nicotinate; nicotinamide adenine dinucleotide; nicotinamide adenine dinucleotide phosphate; nicotinamide; ammonium; nitric oxide; nitrite; naphthalene; norepinephrine; sulfate derivative of norepinephrine; nervonic acid; superoxide anion; 9-o-acetylated gd3; 9-o-acetylated gt3; octadecanoate (n-c18:0); octadecenoate (n-c18:1); octanoate (n-c8:0); hydroxide ion ho; naphthalene epoxide; ornithine; orotate c5h3n2o4; oxalate; 1-alkyl 2-acteylglycerol 3-phosphocholine; pantetheine 4'-phosphate; phosphatidylcholine; phosphatidylethanolamine; pectins; pectin-deoxycholic acid complex; pectin-glycocholate complex; pectin-taurocholic acid complex; peptidyl-l-lysine; perillyl alcohol; phosphatidylglycerol(1-); l-phenylalanine; alpha-n-phenylacetyl-l-glutamine; phenylacetylglycine; protoheme c34h30fen4o4; phytanic acid; (r)-pantothenate; propionate (n-c3:0); diphosphate; prgstrn c; l-proline; l-prolinylglycine; prostaglandin a1; prostaglandin-b1; prostaglandin-b2; prostaglandin c1; prostaglandin c2; prostaglandin d2; prostaglandin e1; prostaglandin e2; prostaglandin f2alpha; prostaglandin h2; prostaglandin i2; 5-phospho-alpha-d-ribose 1-diphosphate; phosphatidylserine; psyllium; psillium-glycocholic acid complex; psyllium-taurocholic acid complex; psyllium-taurodeoxycholic acid complex; pentadecanoate c150 c15h29o2; putrescine; pantetheine; pyridoxamine; pyridoxal; pyridoxal 5'-phosphate; pyridoxine; pyruvate; ubiquinone-10; ubiquinol-10; ribitol; fatty acid retinol; all-trans-retinal; 9-cis-retinol; 11-cis-retinol; all-trans-retinol; retinoate; Retinoyl beta-glucuronide; d-ribose; riboflavin c17h20n4o6; rtotal c; r total 2 position; r total 3 position; pa6; de-fuc form of pa6; sarcosine c3h7no2; Sorbitol; d-serine; l-serine; s-sulfo-l-cysteine; (s)-3-sulfonatolactate(2-); sphingosylphosphorylcholine; sphinganine 1 phosphate c18h39no5p; sphingosine 1-phosphate; spermidine; spermine c10h30n4; serotonin; starch, structure 1 (1,6-{7[1,4-glc], 4[1,4-glc]}); starch, structure 2 (1,6-{2[1,4-glc], [1,4-glc]}); stearidonic acid c18:4, n-3; succinate; sucrose c12h22o11; triglyceride; d-tagatose; taurine c2h7no3s; paclitaxel; taurocholic acid c26h45no7s; thiocyanate; taurochenodeoxycholate; taurodeoxycholate; tetracosahexaenoic acid, n-3; tetracosapentaenoic acid, n-3; tetracosapentaenoic acid, n-6; tetracosatetraenoic acid n-6; 3alpha,7alpha,12alpha-trihydroxy-5beta-cholestanoate; 5,6,7,8-tetrahydrofolate; thiamin; thiamin monophosphate; thiamin triphosphate c12h16n4o10p3s; l-threonine; thymine c5h6n2o2; thymidine c10h14n2o5; l-thyroxine; tolbutamide c; trehalose; triiodothyronine.

Boundary reactions, extracellular space, leaves the system: triiodothyronine sulfate; l-tryptophan; tryptamine cytosol; tststerone c; testosterone 3-glucosiduronic acid; tststerones c; thiosulfate; tetradecanoate (n-c14:0); thromboxane a2; tyramine; tyramine o-sulfate; tyr-194 of apo-glycogenin protein (primer for glycogen synthesis); l-tyrosine; udp c9h11n2o12p2; udpglucose; udpgalactose; ump c9h11n2o9p; uracil; urate c5h4n4o3; urea ch4n2o; uridine; Uridine 5'-triphosphate; vaccenic acid; l-valine; calciol; (+)-vitamin d3; w-hydroxyl arachidonic acid; omega hydroxy dodecanoate (n-c12:0); omega hydroxy hexadecanoate (n-c16:0); w hydroxy testosterone; 19-hydroxytestosterone; omega hydroxy tetradecanoate (n-c14:0); cholesterol ester; 7-alpha,24(s)-dihydroxycholesterol; 7-alpha,25-dihydroxycholesterol; 7-alpha,27-dihydroxycholesterol; aldehydo-d-xylose; xylitol c5h12o5; choline c5h14no; cholate c; heparan sulfate proteoglycan; 1-timnodnoyl-cholesterol, cholesterol-ester (20:5, delta 5,8,11,14,17); 5,12,20-trihete; 1-gamma-linolenoyl-cholesterol, cholesterol-ester (18:3, delta 6, 9, 12); 7alpha,12alpha-dihydroxycholest-4-en-3-one; 17alpha-hydroxyprogesterone; 5alpha-androstane-3,17-dione; androst-4-ene-3,17-dione; n(1)-acetylspermidine; 2-hydroxyestradiol-17beta; cholic acid-24glucuronide, ca-24g; chenodeoxycholic acid-24glucuronide, cdca-24g; 11-cis-eicosenoate; 5-s-glutathionyl-dopamine; 21-hydroxyallopregnanolone; (+-)-5-hydroxy-6e,8z,11z,14z,17z-eicosapentaenoic acid; 18r-hydroxy-5z,8z,11z,14z,16e-eicosapentaenoic acid; deoxycholic acid-3glucuronide, cda-3g; hyocholic acid-24glucuronide, hca-24g; hyocholic acid-6glucuronide, hca-6g; hyodeoxycholic acid-24glucuronide, hdca-24g; hyodeoxycholic acid-6glucuronide, hdca-6g; L-Palmitoylcarnitine; trans-hexadec-2-enoyl carnitine; n-acetyl-d-galactosamine; hdl (high-density lipoprotein); hdl-remnant (high-density lipoprotein); l-oleoylcarnitine; protoporphyrin; pregnenolone sulfate; s-adenosyl-l-methionine; o-octadecanoyl-r-carnitine; 3-Hydroxy-Adipate; thyroxine sulfate; 7z,10z-hexadecadienoic acid; suberyl-glycine; 3-hydroxy butyryl carnitine; 3-hydroxydodecanoylcarnitine; 3-hydroxydecanoylcarnitine; 3-hydroxyhexadecanoylcarnitine; 3-hydroxy-tetradecanoyl carnitine; sebacoyl carnitine; decanedioyl carnitin; butyryl carnitine; succinyl carnitine; tiglyl carnitine; (e)-2-methylbut-2-enoyl carnitin; adipoyl carnitine; 5-carboxypentanoyl carnitine; octanoyl carnitine; suberyl carnitine; octanedioyl carnitine; behenate, docosanoate; tetradecanoylcarnitine; Hexadecenoyl carnitine; 3-hydroxy tetradecenoyl-7-carnitine; 3-Hydroxysuberic acid; l-threonate; p-cresol; p-cresol sulfate; glycogen; (gal)1 (galnac)1 (glcnac)1 (ser/thr)1; (glcnac)7 (man)3 (asn)1; fumarate; hexanoyl-glycine; (z,z,z)-7,10,13-hexadecatrienoic acid; trans-delta-2-heptadecanoic acid; trans,cis,cis-2,11,14-eicosatrienoic acid; dopamine 4-o-sulphate.

Boundary reactions, extracellular space, both ways: ethanol; proton; h2o; bicarbonate; o2; phosphate; sulfate.

Boundary reactions, mitochondrion, leaves the system: reduced.

Boundary reactions, nucleus, leaves the system: dna cytosine; ganglioside gm1.